De Novo Triacylglycerol Biosynthesis TG(18:0/22:1(13Z)/20:4(5Z,8Z,11Z,14Z)) (SMP0152360)

Organism: Bos taurus
Category: Metabolite Pathway / Metabolic
Propagated by homology from SMP0018546

Summary
A triglyceride (TG, triacylglycerol, TAG, or triacylglyceride) is an ester derived from glycerol and three fatty acids. Triglycerides are the main constituents of body fat in humans and other animals, as well as vegetable fat. They are also present in the blood to enable the bidirectional transference of adipose fat and blood glucose from the liver, and are a major component of human skin oils. (Wikipedia) De novo biosynthesis of triglycerides is also known as the phosphatidic acid pathway, and it is mainly associated with the liver and adipose tissue. All membrane-localized enzymes are coloured dark green in the image. First, dihydroxyacetone phosphate (or glycerone phosphate) from glycolysis is used by the cytosolic enzyme glycerol-3-phosphate dehydrogenase [NAD(+)] to synthesize sn-glycerol 3-phosphate. Second, the mitochondrial outer membrane enzyme glycerol-3-phosphate acyltransferase esterifies an acyl-group to the sn-1 position of sn-glycerol 3-phosphate to form 1-acyl-sn-glycerol 3-phosphate (lysophosphatidic acid or LPA). The next three steps are localized to the endoplasmic reticulum membrane. The enzyme 1-acyl-sn-glycerol-3-phosphate acyltransferase converts LPA into phosphatidic acid (1,2-diacyl-sn-glycerol 3-phosphate) by esterifying an acyl-group to the sn-2 position of the glycerol backbone. Next, magnesium-dependent phosphatidate phosphatase catalyzes the conversion of phosphatidic acid into diacylglycerol. Last, the enzyme diacylglycerol O-acyltransferase synthesizes triacylglycerol from diacylglycerol and a fatty acyl-CoA.

Proteins
Glycerol-3-phosphate dehydrogenase [NAD(+)], cytoplasmic (GPD1, Q5EA88)

Metabolites
Arachidonyl-CoA; Coenzyme A; DG(18:0/22:1(13Z)/0:0); Dihydroxyacetone phosphate; Erucoyl-CoA; Glycerol 3-phosphate; Hydrogen Ion; LysoPA(18:0/0:0); NAD; NADH; PA(18:0/22:1(13Z)); Phosphate; Stearoyl-CoA; TG(18:0/22:1(13Z)/20:4(5Z,8Z,11Z,14Z)); Water

Reactions among these elements
1. Dihydroxyacetone phosphate + NADH => Glycerol 3-phosphate + NAD; catalyst: Glycerol-3-phosphate dehydrogenase [NAD(+)], cytoplasmic (GPD1)
2. Stearoyl-CoA + Glycerol 3-phosphate => Coenzyme A + LysoPA(18:0/0:0); catalyst: Glycerol-3-phosphate acyltransferase (GNPAT), glycerol-3-phosphate acyltransferase
3. LysoPA(18:0/0:0) + Erucoyl-CoA => Coenzyme A + PA(18:0/22:1(13Z)); catalyst: 1-Acyl-sn-glycerol-3-phosphate acyltransferase (AGPAT1)
4. PA(18:0/22:1(13Z)) + Water => DG(18:0/22:1(13Z)/0:0) + Phosphate; catalyst: Phosphatidate phosphatase
5. DG(18:0/22:1(13Z)/0:0) + Arachidonyl-CoA => TG(18:0/22:1(13Z)/20:4(5Z,8Z,11Z,14Z)) + Coenzyme A; catalyst: Diacylglycerol O-acyltransferase

References
PMID 16305752, PMID 16276094, PMID 11860120, PMID 19393038, PMID 11827942, PMID 12077321